Reactions with no subsystem in Pediococcus acidilactici DSM 20284
Subsystem of AGORA2 Pediococcus acidilactici DSM 20284, a genome-scale metabolic model of Pediococcus acidilactici DSM 20284, version 2.01. It holds 1 reaction.

reaction | equation | compartment | EC | gene rule | PMID
biomass525 | 0.0078094 acyl carrier protein + 0.092476 Peptidoglycan polymer (n subunits) + 0.50006 L-alanine + 0.0078094 S-Adenosyl-L-methionine + 0.28827 L-arginine + 0.23468 L-asparagine + 0.23468 L-aspartate + 40.1701 ATP + 0.0078094 calcium(2+) + 0.0078094 Chloride + 0.0078094 CoA + 0.0078094 Co2+ + 0.12988 CTP + 0.0078094 Cu2+ + 0.08898 L-cysteine + 0.011747 dATP + 0.011747 dCTP + 0.011747 dGTP + DNA replication + 0.011747 dTTP + 0.0078094 FAD + 0.0078094 Fe2+ + 0.0078094 Fe3+ + 0.25601 L-glutamine + 0.25601 L-glutamate + 0.5958 Glycine + 0.001806 glycerol teichoic acid (n=45), linked, unsubstituted + 0.001806 glycerol teichoic acid (n=45), linked, D-ala substituted + 0.001806 glycerol teichoic acid (n=45), linked, glucose substituted + 0.2091 GTP + 34.7965 H2O + 0.092623 L-histidine + 0.28255 L-isoleucine + 0.0078094 potassium + 0.43866 L-leucine + 0.33355 L-lysine + 0.14934 L-methionine + 0.0078094 magnesium + 0.0078094 Mn2+ + 0.0078094 NAD+ + 0.0078094 NADP+ + 0.18056 L-phenylalanine + 0.21543 L-proline + Protein biosynthesis + 0.0078094 Pyridoxal 5-phosphate + 0.0078094 Riboflavin + RNA transcription + 0.2097 L-serine + 0.0078094 sulfate + 0.001885 minor teichoic acid (acetylgalactosamine glucose phosphate, n=30) + 0.24665 L-threonine + 0.055157 L-tryptophan + 0.13425 L-tyrosine + 0.092476 Undecaprenyl diphosphate + 0.14027 UTP + 0.4116 L-valine + 0.0078094 Zinc → 0.092476 Peptidoglycan polymer (n-1 subunits) + 40 ADP + 0.0078094 apoprotein + Produced biomass + 40 H+ + 39.9922 phosphate + 0.6024 Diphosphate | cytoplasm | - | - | -